One subsystem of AGORA2 Enterococcus faecium 9731349 1, a genome-scale metabolic model of Enterococcus faecium 9731349 1, version 2.01: 10 reactions and 12 genes.

1. 1,4-beta-D-Glucan glucohydrolase, EC 3.2.1.21
   cellobiose + H2O -> 2 D-glucose  (cytosol)
   Genes: SGC_RS04795 or SGC_RS06765 or SGC_RS11250 or SGC_RS05840 or SGC_RS08730

2. beta-glucosidase (methyl-alpha-D-glucoside), EC 3.2.1.21
   H2O + alpha-Methyl-D-glucoside <-> D-glucose + methanol  (cytosol)
   Genes: SGC_RS06765 or SGC_RS04795 or SGC_RS08730 or SGC_RS11250 or SGC_RS05840

3. beta-glucosidase, EC 3.2.1.21
   H2O + beta-Methylglucoside <-> D-glucose + methanol  (cytosol)
   Genes: SGC_RS06765 or SGC_RS04795 or SGC_RS08730 or SGC_RS11250 or SGC_RS05840

4. Maltose phosphorylase, EC 2.4.1.8
   Maltose + phosphate <-> beta D-Glucose 1-phosphate + D-glucose  (cytosol)
   Genes: (SGC_RS05105 or SGC_RS07265) and (SGC_RS07265 or SGC_RS05105)

5. alpha,alpha-Trehalose:orthophosphate beta-D-glucosyltransferase, EC 2.4.1.64
   phosphate + Trehalose <-> beta D-Glucose 1-phosphate + D-glucose  (cytosol)
   Genes: (SGC_RS07265 or SGC_RS05105) and (SGC_RS07265 or SGC_RS05105)

6. beta-fructofuranosidase, EC 3.2.1.26
   H2O + Sucrose 6-phosphate -> D-Fructose + D-Glucose 6-phosphate  (cytosol)
   Genes: SGC_RS06665

7. Alpha-Glucosidase, EC 3.2.1.20
   H2O + Maltose -> 2 D-glucose  (cytosol)
   Genes: SGC_RS09640

8. maltose-6-phosphate hydrolase, EC 3.2.1.122
   H2O + Maltose 6-phosphate -> D-Glucose 6-phosphate + D-glucose  (cytosol)
   Genes: SGC_RS11355

9. maltose O-acetyltransferase, EC 2.3.1.79
   Acetyl-CoA + Maltose <-> Acetyl-maltose + CoA  (cytosol)
   Genes: SGC_RS04200

10. trehalose-6-phosphate hydrolase, EC 3.2.1.93
   H2O + alpha,alpha-Trehalose 6-phosphate -> D-Glucose 6-phosphate + D-glucose  (cytosol)
   Genes: SGC_RS05305

Genes: SGC_RS04795, SGC_RS06765, SGC_RS11250, SGC_RS05840, SGC_RS08730, SGC_RS06665, SGC_RS09640, SGC_RS11355, SGC_RS04200, SGC_RS05105, SGC_RS07265, SGC_RS05305

Subsystem: Starch and sucrose metabolism